SRR9274718.asm1 (Gibbons-Lab/2021_microbiome_course_data): Glycerophospholipid metabolism
Organism: an organism or community that the file does not name
88 reactions and 9 genes.
The model file names no subsystems; reactions are grouped by the subsystem or pathway that their identifiers have in BiGG, VMH, KEGG or MetaCyc, so a group may be only a fragment of its pathway.

- 2-Acyl-sn-glycero-3-phosphoethanolamine (n-C12:0) + ATP + Dodecanoate (n-C12:0) => AMP + Phosphatidylethanolamine (didodecanoyl, n-C12:0) + Diphosphate in the cytosol. 2-acyl-glycerophospho-ethanolamine acyltransferase (n-C12:0), encoded by k141_41_89. MetaNetX MNXR94757.
- 2-Acyl-sn-glycero-3-phosphoethanolamine (n-C14:0) + ATP + Tetradecanoate (n-C14:0) => AMP + Phosphatidylethanolamine (ditetradecanoyl, n-C14:0) + Diphosphate in the cytosol. 2-acyl-glycerophospho-ethanolamine acyltransferase (n-C14:0), encoded by k141_41_89. MetaNetX MNXR94758.
- 2-Acyl-sn-glycero-3-phosphoethanolamine (n-C16:0) + ATP + Hexadecanoate (n-C16:0) => AMP + Phosphatidylethanolamine (dihexadecanoyl, n-C16:0) + Diphosphate in the cytosol. 2-acyl-glycerophospho-ethanolamine acyltransferase (n-C16:0) (EC 2.3.1.40), encoded by k141_41_89. MetaNetX MNXR94760.
- 2-Acyl-sn-glycero-3-phosphoethanolamine (n-C18:0) + ATP + Octadecanoate (n-C18:0) => AMP + Phosphatidylethanolamine (dioctadecanoyl, n-C18:0) + Diphosphate in the cytosol. 2-acyl-glycerophospho-ethanolamine acyltransferase (n-C18:0) (EC 2.3.1.40), encoded by k141_41_89. MetaNetX MNXR94762.
- 2-Acyl-sn-glycero-3-phosphoethanolamine (n-C18:1) + ATP + Octadecenoate (n-C18:1) => AMP + Phosphatidylethanolamine (dioctadec-11-enoyl, n-C18:1) + Diphosphate in the cytosol. 2-acyl-glycerophospho-ethanolamine acyltransferase (n-C18:1), encoded by k141_41_89. MetaNetX MNXR94763.
- 2-Acyl-sn-glycero-3-phosphoglycerol (n-C12:0) + ATP + Dodecanoate (n-C12:0) => AMP + Phosphatidylglycerol (didodecanoyl, n-C12:0) + Diphosphate in the cytosol. 2-acyl-glycerophospho-glycerol acyltransferase (n-C12:0), encoded by k141_41_89. MetaNetX MNXR94771.
- 2-Acyl-sn-glycero-3-phosphoglycerol (n-C14:0) + ATP + Tetradecanoate (n-C14:0) => AMP + Phosphatidylglycerol (ditetradecanoyl, n-C14:0) + Diphosphate in the cytosol. 2-acyl-glycerophospho-glycerol acyltransferase (n-C14:0), encoded by k141_41_89. MetaNetX MNXR94772.
- 2-Acyl-sn-glycero-3-phosphoglycerol (n-C16:0) + ATP + Hexadecanoate (n-C16:0) => AMP + Phosphatidylglycerol (dihexadecanoyl, n-C16:0) + Diphosphate in the cytosol. 2-acyl-glycerophospho-glycerol acyltransferase (n-C16:0), encoded by k141_41_89. MetaNetX MNXR94774.
- 2 Phosphatidylglycerol (dihexadecanoyl, n-C16:0) <=> Cardiolipin (tetrahexadecanoyl, n-C16:0) + Glycerol in the cytosol. Cardiolipin synthase (n-C16:0), no gene assigned. MetaNetX MNXR96784.
- CDP-1,2-dihexadecanoylglycerol + Phosphatidylglycerol (dihexadecanoyl, n-C16:0) <=> Cardiolipin (tetrahexadecanoyl, n-C16:0) + CMP + H+ in the cytosol. CLS, no gene assigned.
- 2-Acyl-sn-glycero-3-phosphoglycerol (n-C18:0) + ATP + Octadecanoate (n-C18:0) => AMP + Phosphatidylglycerol (dioctadecanoyl, n-C18:0) + Diphosphate in the cytosol. 2-acyl-glycerophospho-glycerol acyltransferase (n-C18:0), encoded by k141_41_89. MetaNetX MNXR94776.
- 2-Acyl-sn-glycero-3-phosphoglycerol (n-C18:1) + ATP + Octadecenoate (n-C18:1) => AMP + Phosphatidylglycerol (dioctadec-11-enoyl, n-C18:1) + Diphosphate in the cytosol. 2-acyl-glycerophospho-glycerol acyltransferase (n-C18:1), encoded by k141_41_89. MetaNetX MNXR94777.
- 1,2-Diacyl-sn-glycerol (ditetradecanoyl, n-C14:0) + ATP => ADP + H+ + 1,2-ditetradecanoyl-sn-glycerol 3-phosphate in the cytosol. Diacylglycerol kinase (n-C14:0), no gene assigned. MetaNetX MNXR97092.
- CTP + H+ + 1,2-ditetradecanoyl-sn-glycerol 3-phosphate => CDP-1,2-ditetradecanoylglycerol + Diphosphate in the cytosol. CDP-diacylglycerol synthetase (n-C14:0) (EC 2.7.7.41), encoded by k141_44_27. MetaNetX MNXR97155.
- CDP-1,2-ditetradecanoylglycerol + Glycerol 3-phosphate => CMP + H+ + Phosphatidylglycerophosphate (ditetradecanoyl, n-C14:0) in the cytosol. Phosphatidylglycerol synthase (n-C14:0), encoded by k141_34_185 or k141_44_16. MetaNetX MNXR102590.
- 1,2-Diacyl-sn-glycerol (ditetradec-7-enoyl, n-C14:1) + ATP => ADP + H+ + 1,2-ditetradec-7-enoyl-sn-glycerol 3-phosphate in the cytosol. Diacylglycerol kinase (n-C14:1), no gene assigned. MetaNetX MNXR97093.
- CTP + H+ + 1,2-ditetradec-7-enoyl-sn-glycerol 3-phosphate => CDP-1,2-ditetradec-7-enoylglycerol + Diphosphate in the cytosol. CDP-diacylglycerol synthetase (n-C14:1) (EC 2.7.7.41), encoded by k141_44_27. MetaNetX MNXR97156.
- CDP-1,2-ditetradec-7-enoylglycerol + Glycerol 3-phosphate => CMP + H+ + Phosphatidylglycerophosphate (ditetradec-7-enoyl, n-C14:1) in the cytosol. Phosphatidylglycerol synthase (n-C14:1), encoded by k141_34_185 or k141_44_16. MetaNetX MNXR102591.
- 1,2-Diacyl-sn-glycerol (dihexadecanoyl, n-C16:0) + ATP => ADP + H+ + 1,2-dihexadecanoyl-sn-glycerol 3-phosphate in the cytosol. Diacylglycerol kinase (n-C16:0) (EC 2.7.1.107), encoded by k141_6_391. MetaNetX MNXR97094.
- CTP + H+ + 1,2-dihexadecanoyl-sn-glycerol 3-phosphate => CDP-1,2-dihexadecanoylglycerol + Diphosphate in the cytosol. CDP-diacylglycerol synthetase (n-C16:0) (EC 2.7.7.41), encoded by k141_44_27. MetaNetX MNXR97157.
- CDP-1,2-dihexadecanoylglycerol + H2O => CMP + 2 H+ + 1,2-dihexadecanoyl-sn-glycerol 3-phosphate in the cytosol. CDP-Diacylglycerol pyrophostatase (n-C16:0) (EC 3.6.1.26), no gene assigned. MetaNetX MNXR96503.
- CDP-1,2-dihexadecanoylglycerol + Glycerol 3-phosphate => CMP + H+ + Phosphatidylglycerophosphate (dihexadecanoyl, n-C16:0) in the cytosol. Phosphatidylglycerol synthase (n-C16:0) (EC 2.7.8.5), encoded by k141_34_185 or k141_44_16. MetaNetX MNXR102592.
- H2O + Phosphatidylglycerophosphate (dihexadecanoyl, n-C16:0) => Phosphatidylglycerol (dihexadecanoyl, n-C16:0) + Phosphate in the cytosol. Phosphatidylglycerol phosphate phosphatase (n-C16:0) (EC 3.1.3.27), encoded by k141_6_599. MetaNetX MNXR102563.
- 1,2-Diacyl-sn-glycerol (dihexadec-9-enoyl, n-C16:1) + ATP => ADP + H+ + 1,2-dihexadec-9-enoyl-sn-glycerol 3-phosphate in the cytosol. Diacylglycerol kinase (n-C16:1), no gene assigned. MetaNetX MNXR97097.
- CTP + H+ + 1,2-dihexadec-9-enoyl-sn-glycerol 3-phosphate => CDP-1,2-dihexadec-9-enoylglycerol + Diphosphate in the cytosol. CDP-diacylglycerol synthetase (n-C16:1) (EC 2.7.7.41), encoded by k141_44_27. MetaNetX MNXR97159.
- CDP-1,2-dihexadec-9-enoylglycerol + Glycerol 3-phosphate => CMP + H+ + Phosphatidylglycerophosphate (dihexadec-9-enoyl, n-C16:1) in the cytosol. Phosphatidylglycerol synthase (n-C16:1) (EC 2.7.8.5), encoded by k141_34_185 or k141_44_16. MetaNetX MNXR102594.
- 1,2-Diacyl-sn-glycerol (dioctadecanoyl, n-C18:0) + ATP => ADP + H+ + 1,2-dioctadecanoyl-sn-glycerol 3-phosphate in the cytosol. Diacylglycerol kinase (n-C18:0), no gene assigned. MetaNetX MNXR97098.
- CTP + H+ + 1,2-dioctadecanoyl-sn-glycerol 3-phosphate => CDP-1,2-dioctadecanoylglycerol + Diphosphate in the cytosol. CDP-diacylglycerol synthetase (n-C18:0) (EC 2.7.7.41), encoded by k141_44_27. MetaNetX MNXR97160.
- CDP-1,2-dioctadecanoylglycerol + Glycerol 3-phosphate => CMP + H+ + Phosphatidylglycerophosphate (dioctadecanoyl, n-C18:0) in the cytosol. Phosphatidylglycerol synthase (n-C18:0) (EC 2.7.8.5), encoded by k141_34_185 or k141_44_16. MetaNetX MNXR102595.
- 1,2-Diacyl-sn-glycerol (dioctadec-11-enoyl, n-C18:1) + ATP => ADP + H+ + 1,2-dioctadec-11-enoyl-sn-glycerol 3-phosphate in the cytosol. Diacylglycerol kinase (n-C18:1), no gene assigned. MetaNetX MNXR97100.
- CTP + H+ + 1,2-dioctadec-11-enoyl-sn-glycerol 3-phosphate => CDP-1,2-dioctadec-11-enoylglycerol + Diphosphate in the cytosol. CDP-diacylglycerol synthetase (n-C18:1) (EC 2.7.7.41), encoded by k141_44_27. MetaNetX MNXR97161.
- CDP-1,2-dioctadec-11-enoylglycerol + Glycerol 3-phosphate => CMP + H+ + Phosphatidylglycerophosphate (dioctadec-11-enoyl, n-C18:1) in the cytosol. Phosphatidylglycerol synthase (n-C18:1) (EC 2.7.8.5), encoded by k141_34_185 or k141_44_16. MetaNetX MNXR102596.
- Dihydroxyacetone phosphate + H+ + Nicotinamide adenine dinucleotide - reduced <=> Glycerol 3-phosphate + Nicotinamide adenine dinucleotide in the cytosol. Glycerol 3 phosphate dehydrogenase  NAD (EC 1.1.1.8, 1.1.1.94), encoded by k141_6_344. Rhea 11092, 11093; KEGG R00842; MetaNetX MNXR99876.
- Dodecanoyl-ACP (n-C12:0ACP) + Glycerol 3-phosphate => 1-dodecanoyl-sn-glycerol 3-phosphate + Acyl carrier protein in the cytosol. Glycerol-3-phosphate acyltransferase (C12:0) (EC 2.3.1.15), no gene assigned. MetaNetX MNXR99854.
- 1-dodecanoyl-sn-glycerol 3-phosphate + Dodecanoyl-ACP (n-C12:0ACP) => Acyl carrier protein + 1,2-didodecanoyl-sn-glycerol 3-phosphate in the cytosol. 1-tetradecanoyl-sn-glycerol 3-phosphate O-acyltransferase (n-C12:0) (EC 2.3.1.51), encoded by k141_34_196. MetaNetX MNXR95558.
- CTP + H+ + 1,2-didodecanoyl-sn-glycerol 3-phosphate => CDP-1,2-didodecanoylglycerol + Diphosphate in the cytosol. CDP-diacylglycerol synthetase (n-C12:0) (EC 2.7.7.41), encoded by k141_44_27. MetaNetX MNXR97154.
- CDP-1,2-didodecanoylglycerol + Glycerol 3-phosphate => CMP + H+ + Phosphatidylglycerophosphate (didodecanoyl, n-C12:0) in the cytosol. Phosphatidylglycerol synthase (n-C12:0) (EC 2.7.8.5), encoded by k141_34_185 or k141_44_16. MetaNetX MNXR102589.
- Glycerol 3-phosphate + Cis-tetradec-7-enoyl-[acyl-carrier protein] (n-C14:1) => 1-tetradec-7-enoyl-sn-glycerol 3-phosphate + Acyl carrier protein in the cytosol. Glycerol-3-phosphate acyltransferase (C14:1) (EC 2.3.1.15), no gene assigned. MetaNetX MNXR99856.
- 1-tetradec-7-enoyl-sn-glycerol 3-phosphate + Cis-tetradec-7-enoyl-[acyl-carrier protein] (n-C14:1) => Acyl carrier protein + 1,2-ditetradec-7-enoyl-sn-glycerol 3-phosphate in the cytosol. 1-tetradec-7-enoyl-sn-glycerol 3-phosphate O-acyltransferase (n-C14:1) (EC 2.3.1.51), encoded by k141_34_196. MetaNetX MNXR95560.
- Glycerol 3-phosphate + Cis-hexadec-9-enoyl-[acyl-carrier protein] (n-C16:1) => 1-hexadec-9-enoyl-sn-glycerol 3-phosphate + Acyl carrier protein in the cytosol. Glycerol-3-phosphate acyltransferase (C16:1) (EC 2.3.1.15), no gene assigned. MetaNetX MNXR99859.
- 1-hexadec-9-enoyl-sn-glycerol 3-phosphate + Cis-hexadec-9-enoyl-[acyl-carrier protein] (n-C16:1) => Acyl carrier protein + 1,2-dihexadec-9-enoyl-sn-glycerol 3-phosphate in the cytosol. 1-hexadec-7-enoyl-sn-glycerol 3-phosphate O-acyltransferase (n-C16:1) (EC 2.3.1.51), encoded by k141_34_196. MetaNetX MNXR95564.
- Sn-Glycero-3-phosphocholine + H2O => Choline + Glycerol 3-phosphate + H+ in the cytosol. Glycerophosphodiester phosphodiesterase (Glycerophosphocholine) (EC 3.1.4.2, 3.1.4.46), encoded by k141_6_403. Rhea 16061, 16062; KEGG R01030; MetaNetX MNXR100410.
- Sn-Glycero-3-phosphoethanolamine + H2O => Ethanolamine + Glycerol 3-phosphate + H+ in the cytosol. Glycerophosphodiester phosphodiesterase (Glycerophosphoethanolamine) (EC 3.1.4.2, 3.1.4.46), encoded by k141_6_403. Rhea 29319, 29320; KEGG R01470; MetaNetX MNXR100411.
- Sn-Glycero-3-phospho-1-inositol + H2O => Glycerol 3-phosphate + H+ + Myo-Inositol in the cytosol. Glycerophosphodiester phosphodiesterase (Glycerophosphoinositol) (EC 3.1.4.44), encoded by k141_6_403. Rhea 16501, 16502; KEGG R01193; MetaNetX MNXR100414.
- 2-Acyl-sn-glycero-3-phosphoglycerol (n-C14:1) + H2O => Glycerophosphoglycerol + H+ + Tetradecenoate (n-C14:1) in the cytosol. Lysophospholipase L2 (2-acylglycerophosphoglycerol, n-C14:1), no gene assigned. MetaNetX MNXR101192.
- Glycerophosphoglycerol + H2O => Glycerol 3-phosphate + Glycerol + H+ in the cytosol. Glycerophosphodiester phosphodiesterase (Glycerophosphoglycerol) (EC 3.1.4.46), encoded by k141_6_403. MetaNetX MNXR100413.
- 2-Acyl-sn-glycero-3-phosphoethanolamine (n-C14:1) + ATP + Tetradecenoate (n-C14:1) => AMP + Phosphatidylethanolamine (ditetradec-7-enoyl, n-C14:1) + Diphosphate in the cytosol. 2-acyl-glycerophospho-ethanolamine acyltransferase (n-C14:1), encoded by k141_41_89. MetaNetX MNXR94759.
- 2-Acyl-sn-glycero-3-phosphoglycerol (n-C14:1) + ATP + Tetradecenoate (n-C14:1) => AMP + Phosphatidylglycerol (ditetradec-7-enoyl, n-C14:1) + Diphosphate in the cytosol. 2-acyl-glycerophospho-glycerol acyltransferase (n-C14:1), encoded by k141_41_89. MetaNetX MNXR94773.
- 2-Acyl-sn-glycero-3-phosphoglycerol (n-C16:1) + H2O => Glycerophosphoglycerol + H+ + Hexadecenoate (n-C16:1) in the cytosol. Lysophospholipase L2 (2-acylglycerophosphoglycerol, n-C16:1), no gene assigned. MetaNetX MNXR101194.
- 2-Acyl-sn-glycero-3-phosphoethanolamine (n-C16:1) + ATP + Hexadecenoate (n-C16:1) => AMP + Phosphatidylethanolamine (dihexadec-9enoyl, n-C16:1) + Diphosphate in the cytosol. 2-acyl-glycerophospho-ethanolamine acyltransferase (n-C16:1), encoded by k141_41_89. MetaNetX MNXR94761.
- 2-Acyl-sn-glycero-3-phosphoglycerol (n-C16:1) + ATP + Hexadecenoate (n-C16:1) => AMP + Phosphatidylglycerol (dihexadec-9-enoyl, n-C16:1) + Diphosphate in the cytosol. 2-acyl-glycerophospho-glycerol acyltransferase (n-C16:1), encoded by k141_41_89. MetaNetX MNXR94775.
- H2O + 1,2-ditetradec-7-enoyl-sn-glycerol 3-phosphate => 1,2-Diacyl-sn-glycerol (ditetradec-7-enoyl, n-C14:1) + Phosphate in the periplasm. Phosphatidate phosphatase (periplasmic, n-C14:1), no gene assigned. MetaNetX MNXR102349.
- H2O + 1,2-dihexadecanoyl-sn-glycerol 3-phosphate => 1,2-Diacyl-sn-glycerol (dihexadecanoyl, n-C16:0) + Phosphate in the periplasm. Phosphatidate phosphatase (periplasmic, n-C16:0) (EC 3.1.3.4), no gene assigned. MetaNetX MNXR102350.
- H2O + 1,2-dihexadec-9-enoyl-sn-glycerol 3-phosphate => 1,2-Diacyl-sn-glycerol (dihexadec-9-enoyl, n-C16:1) + Phosphate in the periplasm. Phosphatidate phosphatase (periplasmic, n-C16:1), no gene assigned. MetaNetX MNXR102353.
- H2O + Phosphatidylglycerophosphate (didodecanoyl, n-C12:0) => Phosphatidylglycerol (didodecanoyl, n-C12:0) + Phosphate in the periplasm. Phosphatidylglycerol phosphate phosphatase (periplasm, n-C14:0) (EC 3.1.3.27), no gene assigned. MetaNetX MNXR102560.
- H2O + Phosphatidylglycerol (didodecanoyl, n-C12:0) => 2-Acyl-sn-glycero-3-phosphoglycerol (n-C12:0) + Dodecanoate (n-C12:0) + H+ in the periplasm. Phospholipase A1 (phosphatidylglycerol, n-C12:0) (periplasm), no gene assigned. MetaNetX MNXR102981.
- H2O + Phosphatidylglycerol (didodecanoyl, n-C12:0) => 1-Acyl-sn-glycero-3-phosphoglycerol (n-C12:0) + Dodecanoate (n-C12:0) + H+ in the periplasm. Phospholipase A2 (phosphatidylglycerol, n-C12:0) (periplasm), no gene assigned. MetaNetX MNXR103003.
- 1-Acyl-sn-glycero-3-phosphoglycerol (n-C12:0) + H2O => Dodecanoate (n-C12:0) + Glycerophosphoglycerol + H+ in the periplasm. Lysophospholipase L1 (2-acylglycerophosphoglycerol, n-C12:0) (periplasm), no gene assigned. MetaNetX MNXR101155.
- H2O + Phosphatidylglycerophosphate (ditetradecanoyl, n-C14:0) => Phosphatidylglycerol (ditetradecanoyl, n-C14:0) + Phosphate in the periplasm. Phosphatidylglycerol phosphate phosphatase (periplasm, n-C14:0), no gene assigned. MetaNetX MNXR102561.
- 2 Phosphatidylglycerol (ditetradecanoyl, n-C14:0) <=> Cardiolipin (tetratetradecanoyl, n-C14:0) + Glycerol in the periplasm. Cardiolipin synthase (periplasmic, n-C14:0), no gene assigned. MetaNetX MNXR96782.
- Cardiolipin (tetratetradecanoyl, n-C14:0) + H2O => H+ + 1,2-ditetradecanoyl-sn-glycerol 3-phosphate + Phosphatidylglycerol (ditetradecanoyl, n-C14:0) in the periplasm. Cardiolipin hydrolase (periplasm, n-C14:0), no gene assigned. MetaNetX MNXR96775.
- H2O + 1,2-ditetradecanoyl-sn-glycerol 3-phosphate => 1,2-Diacyl-sn-glycerol (ditetradecanoyl, n-C14:0) + Phosphate in the periplasm. Phosphatidate phosphatase (periplasmic, n-C14:0), no gene assigned. MetaNetX MNXR102348.
- H2O + Phosphatidylglycerol (ditetradecanoyl, n-C14:0) => 2-Acyl-sn-glycero-3-phosphoglycerol (n-C14:0) + H+ + Tetradecanoate (n-C14:0) in the periplasm. Phospholipase A1 (phosphatidylglycerol, n-C14:0) (periplasm), no gene assigned. MetaNetX MNXR102982.
- 2 Phosphatidylglycerol (dioctadecanoyl, n-C18:0) <=> Cardiolipin (tetraoctadecanoyl, n-C18:0) + Glycerol in the periplasm. Cardiolipin synthase (periplasmic, n-C18:0), no gene assigned. MetaNetX MNXR96787.
- Cardiolipin (tetraoctadecanoyl, n-C18:0) + H2O => H+ + 1,2-dioctadecanoyl-sn-glycerol 3-phosphate + Phosphatidylglycerol (dioctadecanoyl, n-C18:0) in the periplasm. Cardiolipin hydrolase (periplasm, n-C18:0), no gene assigned. MetaNetX MNXR96779.
- H2O + 1,2-dioctadecanoyl-sn-glycerol 3-phosphate => 1,2-Diacyl-sn-glycerol (dioctadecanoyl, n-C18:0) + Phosphate in the periplasm. Phosphatidate phosphatase (periplasmic, n-C18:0), no gene assigned. MetaNetX MNXR102354.
- H2O + Phosphatidylglycerol (dioctadecanoyl, n-C18:0) => 2-Acyl-sn-glycero-3-phosphoglycerol (n-C18:0) + H+ + Octadecanoate (n-C18:0) in the periplasm. Phospholipase A1 (phosphatidylglycerol, n-C18:0) (periplasm), no gene assigned. MetaNetX MNXR102986.
- 2 Phosphatidylglycerol (dioctadec-11-enoyl, n-C18:1) <=> Cardiolipin (tetraoctadec-11-enoyl, n-C18:1) + Glycerol in the periplasm. Cardiolipin synthase (periplasmic, n-C18:1), no gene assigned. MetaNetX MNXR96788.
- Cardiolipin (tetraoctadec-11-enoyl, n-C18:1) + H2O => H+ + 1,2-dioctadec-11-enoyl-sn-glycerol 3-phosphate + Phosphatidylglycerol (dioctadec-11-enoyl, n-C18:1) in the periplasm. Cardiolipin hydrolase (periplasm, n-C18:1), no gene assigned. MetaNetX MNXR96780.
- H2O + 1,2-dioctadec-11-enoyl-sn-glycerol 3-phosphate => 1,2-Diacyl-sn-glycerol (dioctadec-11-enoyl, n-C18:1) + Phosphate in the periplasm. Phosphatidate phosphatase (periplasmic, n-C18:1), no gene assigned. MetaNetX MNXR102356.
- H2O + Phosphatidylglycerol (dioctadec-11-enoyl, n-C18:1) => 2-Acyl-sn-glycero-3-phosphoglycerol (n-C18:1) + H+ + Octadecenoate (n-C18:1) in the periplasm. Phospholipase A1 (phosphatidylglycerol, n-C18:1) (periplasm), no gene assigned. MetaNetX MNXR102987.
- H2O + Phosphatidylglycerophosphate (ditetradec-7-enoyl, n-C14:1) => Phosphatidylglycerol (ditetradec-7-enoyl, n-C14:1) + Phosphate in the periplasm. Phosphatidylglycerol phosphate phosphatase (periplasm, n-C14:1), no gene assigned. MetaNetX MNXR102562.
- H2O + Phosphatidylglycerol (ditetradec-7-enoyl, n-C14:1) => 2-Acyl-sn-glycero-3-phosphoglycerol (n-C14:1) + H+ + Tetradecenoate (n-C14:1) in the periplasm. Phospholipase A1 (phosphatidylglycerol, n-C14:1) (periplasm), no gene assigned. MetaNetX MNXR102983.
- H2O + Phosphatidylglycerophosphate (dihexadecanoyl, n-C16:0) => Phosphatidylglycerol (dihexadecanoyl, n-C16:0) + Phosphate in the periplasm. Phosphatidylglycerol phosphate phosphatase (periplasm, n-C16:0) (EC 3.1.3.27), no gene assigned. MetaNetX MNXR102563.
- H2O + Phosphatidylglycerol (dihexadecanoyl, n-C16:0) => 2-Acyl-sn-glycero-3-phosphoglycerol (n-C16:0) + H+ + Hexadecanoate (n-C16:0) in the periplasm. Phospholipase A1 (phosphatidylglycerol, n-C16:0) (periplasm), no gene assigned. MetaNetX MNXR102984.
- H2O + Phosphatidylglycerophosphate (dihexadec-9-enoyl, n-C16:1) => Phosphatidylglycerol (dihexadec-9-enoyl, n-C16:1) + Phosphate in the periplasm. Phosphatidylglycerol phosphate phosphatase (periplasm, n-C16:1) (EC 3.1.3.27), no gene assigned. MetaNetX MNXR102565.
- H2O + Phosphatidylglycerol (dihexadec-9-enoyl, n-C16:1) => 2-Acyl-sn-glycero-3-phosphoglycerol (n-C16:1) + H+ + Hexadecenoate (n-C16:1) in the periplasm. Phospholipase A1 (phosphatidylglycerol, n-C16:1) (periplasm), no gene assigned. MetaNetX MNXR102985.
- H2O + Phosphatidylglycerophosphate (dioctadecanoyl, n-C18:0) => Phosphatidylglycerol (dioctadecanoyl, n-C18:0) + Phosphate in the periplasm. Phosphatidylglycerol phosphate phosphatase (periplasm, n-C18:0) (EC 3.1.3.27), no gene assigned. MetaNetX MNXR102566.
- H2O + Phosphatidylglycerophosphate (dioctadec-11-enoyl, n-C18:1) => Phosphatidylglycerol (dioctadec-11-enoyl, n-C18:1) + Phosphate in the periplasm. Phosphatidylglycerol phosphate phosphatase (periplasm, n-C18:1) (EC 3.1.3.27), no gene assigned. MetaNetX MNXR102567.
- H2O + Phosphatidylethanolamine (didodecanoyl, n-C12:0) => 2-Acyl-sn-glycero-3-phosphoethanolamine (n-C12:0) + Dodecanoate (n-C12:0) + H+ in the periplasm. Phospholipase A1 (phosphatidylethanolamine, n-C12:0) (periplasm), no gene assigned. MetaNetX MNXR102974.
- H2O + Phosphatidylethanolamine (ditetradecanoyl, n-C14:0) => 2-Acyl-sn-glycero-3-phosphoethanolamine (n-C14:0) + H+ + Tetradecanoate (n-C14:0) in the periplasm. Phospholipase A1 (phosphatidylethanolamine, n-C14:0) (periplasm), no gene assigned. MetaNetX MNXR102975.
- H2O + Phosphatidylethanolamine (ditetradec-7-enoyl, n-C14:1) => 2-Acyl-sn-glycero-3-phosphoethanolamine (n-C14:1) + H+ + Tetradecenoate (n-C14:1) in the periplasm. Phospholipase A1 (phosphatidylethanolamine, n-C14:1) (periplasm), no gene assigned. MetaNetX MNXR102976.
- H2O + Phosphatidylethanolamine (dihexadecanoyl, n-C16:0) => 2-Acyl-sn-glycero-3-phosphoethanolamine (n-C16:0) + H+ + Hexadecanoate (n-C16:0) in the periplasm. Phospholipase A1 (phosphatidylethanolamine, n-C16:0) (periplasm) (EC 3.1.1.32), no gene assigned. MetaNetX MNXR102977.
- H2O + Phosphatidylethanolamine (dihexadec-9enoyl, n-C16:1) => 2-Acyl-sn-glycero-3-phosphoethanolamine (n-C16:1) + H+ + Hexadecenoate (n-C16:1) in the periplasm. Phospholipase A1 (phosphatidylethanolamine, n-C16:1) (periplasm), no gene assigned. MetaNetX MNXR102978.
- H2O + Phosphatidylethanolamine (dioctadecanoyl, n-C18:0) => 2-Acyl-sn-glycero-3-phosphoethanolamine (n-C18:0) + H+ + Octadecanoate (n-C18:0) in the periplasm. Phospholipase A1 (phosphatidylethanolamine, n-C18:0) (periplasm) (EC 3.1.1.32), no gene assigned. MetaNetX MNXR102979.
- H2O + Phosphatidylethanolamine (dioctadec-11-enoyl, n-C18:1) => 2-Acyl-sn-glycero-3-phosphoethanolamine (n-C18:1) + H+ + Octadecenoate (n-C18:1) in the periplasm. Phospholipase A1 (phosphatidylethanolamine, n-C18:1) (periplasm), no gene assigned. MetaNetX MNXR102980.
- H2O + 1,2-didodecanoyl-sn-glycerol 3-phosphate => 1-dodecanoyl-sn-glycerol 3-phosphate + Dodecanoate (n-C12:0) + H+ in the periplasm. Phospholipase A2 (phosphatidate, n-C12:0) (periplasm) (EC 3.1.1.4), no gene assigned. MetaNetX MNXR102989.
- 1-dodecanoyl-sn-glycerol 3-phosphate + H2O => Dodecanoate (n-C12:0) + Glycerol 3-phosphate + H+ in the periplasm. Lysophospholipase L1 (2-acylglycerophosphotidate, n-C12:0) (periplasm) (EC 3.1.1.5), no gene assigned. MetaNetX MNXR101141.

Genes: k141_41_89, k141_34_196, k141_6_391, k141_44_27, k141_6_344, k141_6_403, k141_6_599, k141_34_185, k141_44_16